One carbon pool by folate in Psychrobacter arcticus 273-4
Subsystem of KBase model GCF_000012305.1, a genome-scale metabolic model of Psychrobacter arcticus 273-4. It holds 7 reactions and 5 genes.
The model file names no subsystems; reactions are grouped by the subsystem or pathway that their identifiers have in BiGG, VMH, KEGG or MetaCyc, so a group may be only a fragment of its pathway.

reaction | equation | compartment | EC | gene rule | PMID
5-methyltetrahydrofolate:NADP+ oxidoreductase | NADP + 5-Methyltetrahydrofolate <=> NADPH + H+ + 5-10-Methylenetetrahydrofolate | cytosol | 1.5.1.20 | PSYC_RS05020 | -
5,10-methylenetetrahydrofolate:NADP+ oxidoreductase | NADP + 5-10-Methylenetetrahydrofolate <=> NADPH + 5-10-Methenyltetrahydrofolate | cytosol | 1.5.1.5 | PSYC_RS03520 | -
5,10-Methenyltetrahydrofolate 5-hydrolase(decyclizing) | H2O + 5-10-Methenyltetrahydrofolate <=> H+ + 10-Formyltetrahydrofolate | cytosol | 3.5.4.9 | PSYC_RS03520 | -
5-methyltetrahydrofolate:NAD+ oxidoreductase | NAD + 5-Methyltetrahydrofolate <=> NADH + H+ + 5-10-Methylenetetrahydrofolate | cytosol | 1.5.1.20 | PSYC_RS05020 | -
5-Formyltetrahydrofolate cyclo-ligase (ADP-forming) | ATP + 5-Formyltetrahydrofolate => ADP + Phosphate + 5-10-Methenyltetrahydrofolate | cytosol | 6.3.3.2 | PSYC_RS08600 | -
5,6,7,8-Tetrahydrofolate:NADP+ oxidoreductase | NADP + Tetrahydrofolate <=> NADPH + H+ + Dihydrofolate | cytosol | 1.5.1.3 | PSYC_RS07095 or PSYC_RS10420 | -
Dihydrofolate:NADP+ oxidoreductase | NADP + Dihydrofolate <=> NADPH + H+ + Folate | cytosol | 1.5.1.3 | PSYC_RS07095 or PSYC_RS10420 | -